One subsystem of AGORA2 Staphylococcus aureus M1198, a genome-scale metabolic model of Staphylococcus aureus M1198, version 2.01: 18 reactions and 3 genes.

- L-alanyl-L-aspartate + H2O <-> L-alanine + L-aspartate in the cytosol. Hydrolysis of L-alanyl-L-aspartate (EC 3.4.11.23), encoded by U73_RS09280 or U73_RS04230 or U73_RS07120.
- L-alanyl-L-glutamine + H2O <-> L-alanine + L-glutamine in the cytosol. Hydrolysis of L-alanyl-L-glutamine (EC 3.4.11.23), encoded by U73_RS09280 or U73_RS04230 or U73_RS07120.
- L-alanyl-L-glutamate + H2O <-> L-alanine + L-glutamate in the cytosol. Hydrolysis of L-alanyl-L-glutamate (EC 3.4.11.23), encoded by U73_RS09280 or U73_RS04230 or U73_RS07120.
- L-alanylglycine + H2O <-> L-alanine + Glycine in the cytosol. Hydrolysis of L-alanylglycine (EC 3.4.11.23), encoded by U73_RS09280 or U73_RS04230 or U73_RS07120.
- L-alanyl-L-histidine + H2O <-> L-alanine + L-histidine in the cytosol. Hydrolysis of L-alanyl-L-histidine (EC 3.4.11.23), encoded by U73_RS09280 or U73_RS04230 or U73_RS07120.
- L-alanyl-L-leucine + H2O <-> L-alanine + L-leucine in the cytosol. Hydrolysis of L-alanyl-L-leucine (EC 3.4.11.23), encoded by U73_RS09280 or U73_RS04230 or U73_RS07120.
- L-alanyl-L-threonine + H2O <-> L-alanine + L-threonine in the cytosol. Hydrolysis of L-alanyl-L-threonine (EC 3.4.11.23), encoded by U73_RS09280 or U73_RS04230 or U73_RS07120.
- H2O + L-methionyl-L-alanine <-> L-alanine + L-methionine in the cytosol. Hydrolysis of L-methionyl-L-alanine (EC 3.4.11.23), encoded by U73_RS09280 or U73_RS04230 or U73_RS07120.
- Glycyl-L-methionine + H2O <-> Glycine + L-methionine in the cytosol. Hydrolysis of Glycyl-L-methionine (EC 3.4.11.23), encoded by U73_RS09280 or U73_RS04230 or U73_RS07120.
- Glycyl-L-asparagine + H2O <-> L-asparagine + Glycine in the cytosol. Hydrolysis of Glycyl-L-asparagine (EC 3.4.11.23), encoded by U73_RS09280 or U73_RS04230 or U73_RS07120.
- Glycyl-L-aspartate + H2O <-> L-aspartate + Glycine in the cytosol. Hydrolysis of Glycyl-L-aspartate (EC 3.4.11.23), encoded by U73_RS09280 or U73_RS04230 or U73_RS07120.
- Glycyl-L-glutamine + H2O <-> L-glutamine + Glycine in the cytosol. Hydrolysis of Glycyl-L-glutamine (EC 3.4.11.23), encoded by U73_RS09280 or U73_RS04230 or U73_RS07120.
- Glycyl-L-glutamate + H2O <-> L-glutamate + Glycine in the cytosol. Hydrolysis of Glycyl-L-glutamate (EC 3.4.11.23), encoded by U73_RS09280 or U73_RS04230 or U73_RS07120.
- Glycylleucine + H2O <-> Glycine + L-leucine in the cytosol. Hydrolysis of Glycylleucine (EC 3.4.11.2), encoded by U73_RS09280 or U73_RS04230 or U73_RS07120.
- Glycylphenylalanine + H2O <-> Glycine + L-phenylalanine in the cytosol. Hydrolysis of Glycylphenylalanine (EC 3.4.11.2), encoded by U73_RS09280 or U73_RS04230 or U73_RS07120.
- Glycylproline + H2O <-> Glycine + L-proline in the cytosol. Hydrolysis of Prolylglycine (EC 3.4.13.18), encoded by U73_RS09280 or U73_RS04230 or U73_RS07120.
- Glycyl-L-tyrosine + H2O <-> Glycine + L-tyrosine in the cytosol. Hydrolysis of Glycyl-L-tyrosine (EC 3.4.11.23), encoded by U73_RS09280 or U73_RS04230 or U73_RS07120.
- Gly-Cys + H2O -> L-cysteine + Glycine in the cytosol. Gly-Cys aminopeptidase, encoded by U73_RS09280 or U73_RS04230 or U73_RS07120.

Genes: U73_RS09280, U73_RS04230, U73_RS07120

Subsystem: Peptide metabolism